One subsystem of blankName (saracardoso/Metabolic_Models), a genome-scale metabolic model of Homo sapiens: 4034 reactions and 586 genes (part 1 of 20).

reaction | equation | compartment | EC | gene rule | PMID
MAR07294 | glucosyl-(alpha-D-mannosyl)6-beta-D-mannosyl-diacetylchitobiosyl-L-asparagine (protein) [endoplasmic reticulum] => glucosyl-(alpha-D-mannosyl)6-beta-D-mannosyl-diacetylchitobiosyl-L-asparagine (protein) [Golgi apparatus] | several | - | - | -
MAR07295 | (alpha-D-Glucosyl)3-(alpha-D-mannosyl)8-beta-D-mannosyl-diacetylchitobiosyl-L-asparagine (protein) [endoplasmic reticulum] => (alpha-D-Glucosyl)3-(alpha-D-mannosyl)8-beta-D-mannosyl-diacetylchitobiosyl-L-asparagine (protein) [Golgi apparatus] | several | - | - | - Closed in the default model.
MAR07296 | (alpha-D-Glucosyl)2-(alpha-D-mannosyl)8-beta-D-mannosyl-diacetylchitobiosyl-L-asparagine (protein) [endoplasmic reticulum] => (alpha-D-Glucosyl)2-(alpha-D-mannosyl)8-beta-D-mannosyl-diacetylchitobiosyl-L-asparagine (protein) [Golgi apparatus] | several | - | - | - Closed in the default model.
MAR07297 | (alpha-D-Glucosyl)-(alpha-D-mannosyl)8-beta-D-mannosyl-diacetylchitobiosyl-L-asparagine (protein) [endoplasmic reticulum] => (alpha-D-Glucosyl)-(alpha-D-mannosyl)8-beta-D-mannosyl-diacetylchitobiosyl-L-asparagine (protein) [Golgi apparatus] | several | - | - | - Closed in the default model.
MAR07298 | glucosyl-(alpha-D-mannosyl)7-beta-D-mannosyl-diacetylchitobiosyl-L-asparagine, isoform B (protein) [endoplasmic reticulum] => glucosyl-(alpha-D-mannosyl)7-beta-D-mannosyl-diacetylchitobiosyl-L-asparagine, isoform B (protein) [Golgi apparatus] | several | - | - | -
MAR07299 | glucosyl-(alpha-D-mannosyl)7-beta-D-mannosyl-diacetylchitobiosyl-L-asparagine, isoform C (protein) [endoplasmic reticulum] => glucosyl-(alpha-D-mannosyl)7-beta-D-mannosyl-diacetylchitobiosyl-L-asparagine, isoform C (protein) [Golgi apparatus] | several | - | - | - Closed in the default model.
MAR07300 | (alpha-D-mannosyl)7-beta-D-mannosyl-diacetylchitobiosyl-L-asparagine, isoform B (protein) [endoplasmic reticulum] => (alpha-D-mannosyl)7-beta-D-mannosyl-diacetylchitobiosyl-L-asparagine, isoform B (protein) [Golgi apparatus] | several | - | - | -
MAR02514 | (4Z,7Z,10Z,13Z,16Z,19Z)-docosahexaenoyl-CoA [cytosol] <=> (4Z,7Z,10Z,13Z,16Z,19Z)-docosahexaenoyl-CoA [peroxisome] | several | - | - | -
MAR02412 | (4Z,7Z,10Z,13Z,16Z)-docosapentaenoyl-CoA [cytosol] <=> (4Z,7Z,10Z,13Z,16Z)-docosapentaenoyl-CoA [peroxisome] | several | - | - | -
MAR03106 | acetyl-CoA [cytosol] <=> acetyl-CoA [peroxisome] | several | - | - | -
MAR03481 | phytanoyl-CoA [cytosol] <=> phytanoyl-CoA [peroxisome] | several | - | SCP2 | -
MAR03517 | 4(R),8-dimethyl-nonanoyl-CoA [cytosol] <=> 4(R),8-dimethyl-nonanoyl-CoA [peroxisome] | several | - | - | -
MAR01619 | 3alpha,7alpha,12alpha-trihydroxy-5beta-cholestanate [cytosol] => 3alpha,7alpha,12alpha-trihydroxy-5beta-cholestanate [endoplasmic reticulum] | several | 6.2.1.7 | SLC27A5 or SLC27A2 | 12543708 Closed in the default model.
MAR01620 | 3alpha,7alpha,12alpha-trihydroxy-5beta-cholestanate [cytosol] => 3alpha,7alpha,12alpha-trihydroxy-5beta-cholestanate [mitochondria] | several | 6.2.1.7 | SLC27A5 or SLC27A2 | 12543708 Closed in the default model.
Lipid, Flip-Flop Intracellular Transport | 3alpha,7alpha,12alpha-trihydroxy-5beta-cholestanate [mitochondria] <=> 3alpha,7alpha,12alpha-trihydroxy-5beta-cholestanate [peroxisome] | several | 2.3.1.21 | - | 12840657
MAR01622 | 3alpha,7alpha,12alpha-trihydroxy-5beta-cholestanate [cytosol] + ATP [cytosol] + H2O [cytosol] => 3alpha,7alpha,12alpha-trihydroxy-5beta-cholestanate [peroxisome] + ADP [cytosol] + H+ [cytosol] + Pi [cytosol] | several | - | ABCD3 | 17173541
MAR01623 | 3alpha,7alpha,12alpha-trihydroxy-5beta-cholestanate [cytosol] => 3alpha,7alpha,12alpha-trihydroxy-5beta-cholestanate [peroxisome] | several | - | - | - Closed in the default model.
MAR01629 | 25(R)THCA-CoA [cytosol] <=> 25(R)THCA-CoA [peroxisome] | several | 1.14.13.95 | CYP8B1 | 12543708
MAR01630 | 25(R)THCA-CoA [cytosol] <=> 25(R)THCA-CoA [mitochondria] | several | 1.14.13.95 | CYP8B1 | 12543708
MAR01631 | 25(R)THCA-CoA [cytosol] => 25(R)THCA-CoA [endoplasmic reticulum] | several | 1.14.13.95 | CYP8B1 | 12543708 Closed in the default model.
Postulated Transport Reaction | 25(R)THCA-CoA [endoplasmic reticulum] + ATP [endoplasmic reticulum] + H2O [endoplasmic reticulum] => 25(R)THCA-CoA [peroxisome] + ADP [endoplasmic reticulum] + H+ [endoplasmic reticulum] + Pi [endoplasmic reticulum] | several | - | - | 12543708, 17034878 Closed in the default model.
MAR01665 | cholate [peroxisome] => cholate [cytosol] | several | 6.2.1.7 | SLC27A5 or SLC27A2 | 12543708 Closed in the default model.
MAR01850 | cholate [cytosol] <=> cholate [endoplasmic reticulum] | several | - | - | 15975683
MAR08658 | ATP [cytosol] + cholate [cytosol] + H2O [cytosol] => ADP [cytosol] + cholate [extracellular] + H+ [cytosol] + Pi [cytosol] | several | - | ABCB11 or ABCC3 | -
MAR08659 | cholate [extracellular] + HCO3- [cytosol] => cholate [cytosol] + HCO3- [extracellular] | several | - | SLCO1A2 or SLCO1B3 or SLCO1B1 | - Closed in the default model.
MAR04436 | GSH [cytosol] + HCO3- [cytosol] + histamine [extracellular] <=> GSH [extracellular] + HCO3- [extracellular] + histamine [cytosol] | several | - | SLCO1A2 and SLCO1B3 | 14579113
MAR06061 | GSH [cytosol] + HCO3- [cytosol] + taurolithocholate [extracellular] <=> GSH [extracellular] + HCO3- [extracellular] + taurolithocholate [cytosol] | several | - | SLCO1A2 and SLCO1B3 | 11076394, 11076396, 14579113
MAR06062 | glycolithocholate [extracellular] + GSH [cytosol] + HCO3- [cytosol] <=> glycolithocholate [cytosol] + GSH [extracellular] + HCO3- [extracellular] | several | - | SLCO1A2 and SLCO1B3 | 11076394, 11076396, 14579113
MAR06066 | GSH [cytosol] + HCO3- [cytosol] + sulfoglycolithocholate [extracellular] <=> GSH [extracellular] + HCO3- [extracellular] + sulfoglycolithocholate [cytosol] | several | - | SLCO1A2 and SLCO1B3 | 11076394, 11076396, 14579113
MAR06067 | GSH [cytosol] + HCO3- [cytosol] + sulfotaurolithocholate [extracellular] <=> GSH [extracellular] + HCO3- [extracellular] + sulfotaurolithocholate [cytosol] | several | - | SLCO1A2 and SLCO1B3 | 11076394, 11076396, 14579113
MAR06097 | GSH [cytosol] + HCO3- [cytosol] + thyroxine [extracellular] <=> GSH [extracellular] + HCO3- [extracellular] + thyroxine [cytosol] | several | - | SLCO1A2 and SLCO1B3 | 11076394, 11076396, 14579113
MAR06099 | GSH [cytosol] + HCO3- [cytosol] + triiodothyronine [extracellular] <=> GSH [extracellular] + HCO3- [extracellular] + triiodothyronine [cytosol] | several | - | SLCO1A2 and SLCO1B3 | 11076394, 11076396, 14579113
MAR06104 | bilirubin-bisglucuronoside [extracellular] + GSH [cytosol] + HCO3- [cytosol] <=> bilirubin-bisglucuronoside [cytosol] + GSH [extracellular] + HCO3- [extracellular] | several | - | SLCO1B1 | 11076394, 11076396, 14579113
MAR06250 | bilirubin-bisglucuronoside [cytosol] => bilirubin-bisglucuronoside [extracellular] | several | - | SLC22A10 | 12883891, 12856180, 11023036, 1554704, 18021224, 4553030, 793184, 8725559, 8781017, 12739169 Closed in the default model.
MAR06136 | bilirubin-bisglucuronoside [extracellular] + glutathionyl-leukotriene C4 [cytosol] + HCO3- [cytosol] => bilirubin-bisglucuronoside [cytosol] + glutathionyl-leukotriene C4 [extracellular] + HCO3- [extracellular] | several | - | SLCO1B1 | 14579113, 11076396 Closed in the default model.
Glucuronidated Compound Transport | bilirubin-bisglucuronoside [cytosol] <=> bilirubin-bisglucuronoside [endoplasmic reticulum] | several | - | - | -
MAR01895 | ATP [endoplasmic reticulum] + bilirubin-bisglucuronoside [endoplasmic reticulum] + H2O [endoplasmic reticulum] => ADP [endoplasmic reticulum] + bilirubin-bisglucuronoside [extracellular] + H+ [endoplasmic reticulum] + Pi [endoplasmic reticulum] | several | - | ABCC2 or ABCC1 or ABCC3 | 16983557, 16847695
MAR06137 | bilirubin-bisglucuronoside [extracellular] + HCO3- [cytosol] + S-glutathionyl-2-4-dinitrobenzene [cytosol] => bilirubin-bisglucuronoside [cytosol] + HCO3- [extracellular] + S-glutathionyl-2-4-dinitrobenzene [extracellular] | several | - | SLCO1B1 | 14579113, 11076396 Closed in the default model.
MAR06090 | HCO3- [cytosol] + S-glutathionyl-2-4-dinitrobenzene [cytosol] + sulfotaurolithocholate [extracellular] <=> HCO3- [extracellular] + S-glutathionyl-2-4-dinitrobenzene [extracellular] + sulfotaurolithocholate [cytosol] | several | - | SLCO1A2 and SLCO1B3 | 11076394, 11076396, 14579113
MAR06093 | HCO3- [cytosol] + S-glutathionyl-2-4-dinitrobenzene [cytosol] + sulfochenodeoxycholate [extracellular] <=> HCO3- [extracellular] + S-glutathionyl-2-4-dinitrobenzene [extracellular] + sulfochenodeoxycholate [cytosol] | several | - | SLCO1A2 and SLCO1B3 | 11076394, 11076396, 14579113
MAR06105 | GSH [cytosol] + HCO3- [cytosol] + thromboxane B2 [extracellular] <=> GSH [extracellular] + HCO3- [extracellular] + thromboxane B2 [cytosol] | several | - | SLCO1B1 | 11076394, 11076396, 14579113
MAR06106 | GSH [cytosol] + HCO3- [cytosol] + leukotriene E4 [extracellular] <=> GSH [extracellular] + HCO3- [extracellular] + leukotriene E4 [cytosol] | several | - | SLCO1B1 | 11076394, 11076396, 14579113
MAR06107 | bilirubin-monoglucuronoside [extracellular] + GSH [cytosol] + HCO3- [cytosol] <=> bilirubin-monoglucuronoside [cytosol] + GSH [extracellular] + HCO3- [extracellular] | several | - | SLCO1B1 | 11076394, 11076396, 14579113
MAR06258 | bilirubin-monoglucuronoside [cytosol] => bilirubin-monoglucuronoside [extracellular] | several | - | SLC22A10 | 12883891, 12856180, 11023036, 1554704, 18021224, 4553030, 793184, 8725559, 8781017, 12739169 Closed in the default model.
MAR06160 | bilirubin-monoglucuronoside [extracellular] + glutathionyl-leukotriene C4 [cytosol] + HCO3- [cytosol] => bilirubin-monoglucuronoside [cytosol] + glutathionyl-leukotriene C4 [extracellular] + HCO3- [extracellular] | several | - | SLCO1B1 | 14579113, 11076396 Closed in the default model.
MAR08633 | ATP [cytosol] + bilirubin-monoglucuronoside [cytosol] + H2O [cytosol] => ADP [cytosol] + bilirubin-monoglucuronoside [extracellular] + H+ [cytosol] + Pi [cytosol] | several | - | ABCC1 | -
MAR06161 | bilirubin-monoglucuronoside [extracellular] + HCO3- [cytosol] + S-glutathionyl-2-4-dinitrobenzene [cytosol] => bilirubin-monoglucuronoside [cytosol] + HCO3- [extracellular] + S-glutathionyl-2-4-dinitrobenzene [extracellular] | several | - | SLCO1B1 | 14579113, 11076396 Closed in the default model.
Glucuronidated Compound Transport | bilirubin-monoglucuronoside [cytosol] <=> bilirubin-monoglucuronoside [endoplasmic reticulum] | several | - | - | -
MAR01897 | ATP [endoplasmic reticulum] + bilirubin-monoglucuronoside [endoplasmic reticulum] + H2O [endoplasmic reticulum] => ADP [endoplasmic reticulum] + bilirubin-monoglucuronoside [extracellular] + H+ [endoplasmic reticulum] + Pi [endoplasmic reticulum] | several | - | ABCC2 or ABCC1 | 16983557, 16847695
MAR06162 | bilirubin-monoglucuronoside [extracellular] + HCO3- [cytosol] + S-glutathionyl-ethacrynic acid [cytosol] => bilirubin-monoglucuronoside [cytosol] + HCO3- [extracellular] + S-glutathionyl-ethacrynic acid [extracellular] | several | - | SLCO1B1 | 14579113, 11076396 Closed in the default model.
MAR06108 | bilirubin [extracellular] + glutathionyl-leukotriene C4 [cytosol] + HCO3- [cytosol] <=> bilirubin [cytosol] + glutathionyl-leukotriene C4 [extracellular] + HCO3- [extracellular] | several | - | SLCO1A2 and SLCO1B3 | 14579113, 11076396
MAR06110 | bilirubin [extracellular] + HCO3- [cytosol] + S-glutathionyl-ethacrynic acid [cytosol] <=> bilirubin [cytosol] + HCO3- [extracellular] + S-glutathionyl-ethacrynic acid [extracellular] | several | - | SLCO1A2 and SLCO1B3 | 14579113, 11076396
MAR04765 | bilirubin [cytosol] => bilirubin [endoplasmic reticulum] | several | - | - | 12883891, 12856180, 11023036, 1554704, 18021224, 4553030, 793184, 8725559, 8781017, 12739169 Closed in the default model.
MAR05004 | bilirubin [cytosol] + Na+ [cytosol] => bilirubin [endoplasmic reticulum] + Na+ [endoplasmic reticulum] | several | - | CP | 11023036, 1554704, 18021224, 4553030, 8725559 Closed in the default model.
MAR06134 | dehydroepiandrosterone sulfate [extracellular] + HCO3- [cytosol] + S-glutathionyl-2-4-dinitrobenzene [cytosol] <=> dehydroepiandrosterone sulfate [cytosol] + HCO3- [extracellular] + S-glutathionyl-2-4-dinitrobenzene [extracellular] | several | - | SLCO1B1 | 14579113, 11076396
MAR07951 | dehydroepiandrosterone sulfate [cytosol] => dehydroepiandrosterone sulfate [endoplasmic reticulum] | several | - | - | - Closed in the default model.
Dhea Transport by ABCa11 | ATP [cytosol] + dehydroepiandrosterone sulfate [cytosol] + H2O [cytosol] => ADP [cytosol] + dehydroepiandrosterone sulfate [extracellular] + H+ [cytosol] + Pi [cytosol] | several | - | ABCC11 | - Closed in the default model.
MAR06133 | dehydroepiandrosterone sulfate [extracellular] + glutathionyl-leukotriene C4 [cytosol] + HCO3- [cytosol] => dehydroepiandrosterone sulfate [cytosol] + glutathionyl-leukotriene C4 [extracellular] + HCO3- [extracellular] | several | - | SLCO1B1 | 14579113, 11076396 Closed in the default model.
MAR06142 | 20-hydroxy-arachidonate [cytosol] + glutathionyl-leukotriene C4 [extracellular] + HCO3- [extracellular] => 20-hydroxy-arachidonate [extracellular] + glutathionyl-leukotriene C4 [cytosol] + HCO3- [cytosol] | several | - | SLCO1B1 | 14579113, 11076396 Closed in the default model.
MAR06143 | 20-hydroxy-arachidonate [cytosol] + HCO3- [extracellular] + S-glutathionyl-2-4-dinitrobenzene [extracellular] <=> 20-hydroxy-arachidonate [extracellular] + HCO3- [cytosol] + S-glutathionyl-2-4-dinitrobenzene [cytosol] | several | - | SLCO1B1 | 14579113, 11076396
MAR06220 | 20-hydroxy-arachidonate [cytosol] + GSH [extracellular] + HCO3- [extracellular] <=> 20-hydroxy-arachidonate [extracellular] + GSH [cytosol] + HCO3- [cytosol] | several | - | SLCO2A1 | 11076394, 11076396, 14579113
MAR08771 | ATP [cytosol] + GSH [cytosol] + H2O [cytosol] => ADP [cytosol] + GSH [mitochondria] + H+ [cytosol] + Pi [cytosol] | several | - | - | - Closed in the default model.
MAR06391 | AKG [cytosol] + GSH [mitochondria] <=> AKG [mitochondria] + GSH [cytosol] | several | - | SLC25A11 | 15845418
MAR04237 | 2-oxoadipate [cytosol] + AKG [mitochondria] => 2-oxoadipate [mitochondria] + AKG [cytosol] | several | - | SLC25A21 | 14598172 Closed in the default model.
MAR06014 | AKG [cytosol] + pyruvate [extracellular] => AKG [extracellular] + pyruvate [cytosol] | several | - | SLC16A8 or SLC16A6 or SLC16A7 or SLC16A3 or SLC16A1 or SLC16A4 or SLC16A5 | 12739169 Closed in the default model.
MAR04933 | AKG [extracellular] + Na+ [extracellular] => AKG [cytosol] + Na+ [cytosol] | several | - | SLC25A19 | 11287335, 11327718
MAR06022 | acetate [extracellular] + AKG [cytosol] => acetate [cytosol] + AKG [extracellular] | several | - | SLC16A8 or SLC16A6 or SLC16A7 or SLC16A3 or SLC16A1 or SLC16A4 or SLC16A5 | 12739169 Closed in the default model.
MAR06001 | acetate [cytosol] + acetoacetate [extracellular] => acetate [extracellular] + acetoacetate [cytosol] | several | - | SLC16A8 or SLC16A6 or SLC16A7 or SLC16A3 or SLC16A1 or SLC16A4 or SLC16A5 | 12739169 Closed in the default model.
MAR04934 | acetate [extracellular] + Na+ [extracellular] => acetate [cytosol] + Na+ [cytosol] | several | - | - | 12107270, 12739169, 12829793, 17245649, 18375207, 8476015, 8557697, 9786900 Closed in the default model.
MAR06015 | acetate [cytosol] + pyruvate [extracellular] => acetate [extracellular] + pyruvate [cytosol] | several | - | SLC16A8 or SLC16A6 or SLC16A7 or SLC16A3 or SLC16A1 or SLC16A4 or SLC16A5 | 12739169 Closed in the default model.
MAR04935 | acetate [extracellular] + H+ [extracellular] => acetate [cytosol] + H+ [cytosol] | several | - | SLC16A8 or SLC16A6 or SLC16A7 or SLC16A3 or SLC16A1 or SLC16A4 or SLC16A5 | 12107270, 12739169, 12829793, 17173541, 17245649, 18305372, 18375207, 8476015, 8557697, 9651205, 9786900 Closed in the default model.
MAR06031 | acetate [cytosol] + formate [extracellular] => acetate [extracellular] + formate [cytosol] | several | - | SLC16A8 or SLC16A6 or SLC16A7 or SLC16A3 or SLC16A1 or SLC16A4 or SLC16A5 | 12739169 Closed in the default model.
MAR06008 | 2-hydroxybutyrate [cytosol] + acetate [extracellular] => 2-hydroxybutyrate [extracellular] + acetate [cytosol] | several | - | SLC16A8 or SLC16A6 or SLC16A7 or SLC16A3 or SLC16A1 or SLC16A4 or SLC16A5 | 12739169 Closed in the default model.
MAR06054 | (R)-3-hydroxybutanoate [cytosol] + 2-hydroxybutyrate [extracellular] => (R)-3-hydroxybutanoate [extracellular] + 2-hydroxybutyrate [cytosol] | several | - | SLC16A8 or SLC16A6 or SLC16A7 or SLC16A3 or SLC16A1 or SLC16A4 or SLC16A5 | 12739169 Closed in the default model.
MAR05018 | (R)-3-hydroxybutanoate [extracellular] + H+ [extracellular] => (R)-3-hydroxybutanoate [cytosol] + H+ [cytosol] | several | - | SLC16A8 or SLC16A6 or SLC16A7 or SLC16A3 or SLC16A1 or SLC16A4 or SLC16A5 | 12739169, 18305372 Closed in the default model.
MAR06021 | (R)-3-hydroxybutanoate [cytosol] + pyruvate [extracellular] => (R)-3-hydroxybutanoate [extracellular] + pyruvate [cytosol] | several | - | SLC16A8 or SLC16A6 or SLC16A7 or SLC16A3 or SLC16A1 or SLC16A4 or SLC16A5 | 12739169 Closed in the default model.
MAR06036 | (R)-3-hydroxybutanoate [cytosol] + acetate [extracellular] <=> (R)-3-hydroxybutanoate [extracellular] + acetate [cytosol] | several | - | SLC16A8 or SLC16A6 or SLC16A7 or SLC16A3 or SLC16A1 or SLC16A4 or SLC16A5 | 12739169
MAR06032 | acetate [cytosol] + propanoate [extracellular] <=> acetate [extracellular] + propanoate [cytosol] | several | - | SLC16A8 or SLC16A6 or SLC16A7 or SLC16A3 or SLC16A1 or SLC16A4 or SLC16A5 | 12739169
MAR06033 | acetate [extracellular] + L-lactate [cytosol] => acetate [cytosol] + L-lactate [extracellular] | several | - | SLC16A8 or SLC16A6 or SLC16A7 or SLC16A3 or SLC16A1 or SLC16A4 or SLC16A5 | 12739169 Closed in the default model.
MAR06034 | acetate [cytosol] + butyrate [extracellular] => acetate [extracellular] + butyrate [cytosol] | several | - | SLC16A8 or SLC16A6 or SLC16A7 or SLC16A3 or SLC16A1 or SLC16A4 or SLC16A5 | 12739169 Closed in the default model.
MAR06035 | acetate [cytosol] + retinoate [extracellular] <=> acetate [extracellular] + retinoate [cytosol] | several | - | SLC16A8 or SLC16A6 or SLC16A7 or SLC16A3 or SLC16A1 or SLC16A4 or SLC16A5 | 12739169
MAR08721 | retinoate [cytosol] => retinoate [extracellular] | several | - | - | - Closed in the default model.
MAR06005 | acetoacetate [cytosol] + retinoate [extracellular] => acetoacetate [extracellular] + retinoate [cytosol] | several | - | SLC16A8 or SLC16A6 or SLC16A7 or SLC16A3 or SLC16A1 or SLC16A4 or SLC16A5 | 12739169 Closed in the default model.
MAR04976 | acetoacetate [extracellular] + H+ [extracellular] => acetoacetate [cytosol] + H+ [cytosol] | several | - | SLC16A8 or SLC16A6 or SLC16A7 or SLC16A3 or SLC16A1 or SLC16A4 or SLC16A5 | 12107270, 12739169, 12829793, 17173541, 17245649, 18305372, 18375207, 8476015, 8557697, 9786900 Closed in the default model.
MAR06000 | acetoacetate [cytosol] + pyruvate [extracellular] => acetoacetate [extracellular] + pyruvate [cytosol] | several | - | SLC16A8 or SLC16A6 or SLC16A7 or SLC16A3 or SLC16A1 or SLC16A4 or SLC16A5 | 12739169 Closed in the default model.
MAR06004 | acetoacetate [extracellular] + L-lactate [cytosol] <=> acetoacetate [cytosol] + L-lactate [extracellular] | several | - | SLC16A8 or SLC16A6 or SLC16A7 or SLC16A3 or SLC16A1 or SLC16A4 or SLC16A5 | 12739169
MAR06002 | acetoacetate [cytosol] + formate [extracellular] => acetoacetate [extracellular] + formate [cytosol] | several | - | SLC16A8 or SLC16A6 or SLC16A7 or SLC16A3 or SLC16A1 or SLC16A4 or SLC16A5 | 12739169 Closed in the default model.
MAR06006 | 2-hydroxybutyrate [cytosol] + acetoacetate [extracellular] => 2-hydroxybutyrate [extracellular] + acetoacetate [cytosol] | several | - | SLC16A8 or SLC16A6 or SLC16A7 or SLC16A3 or SLC16A1 or SLC16A4 or SLC16A5 | 12739169 Closed in the default model.
MAR08075 | 2-hydroxybutyrate [extracellular] + H+ [extracellular] => 2-hydroxybutyrate [cytosol] + H+ [cytosol] | several | - | SLC16A7 or SLC16A3 or SLC16A1 | -
MAR06007 | 2-hydroxybutyrate [cytosol] + pyruvate [extracellular] => 2-hydroxybutyrate [extracellular] + pyruvate [cytosol] | several | - | SLC16A8 or SLC16A6 or SLC16A7 or SLC16A3 or SLC16A1 or SLC16A4 or SLC16A5 | 12739169 Closed in the default model.
MAR06018 | L-lactate [cytosol] + pyruvate [extracellular] <=> L-lactate [extracellular] + pyruvate [cytosol] | several | - | SLC16A8 or SLC16A6 or SLC16A7 or SLC16A3 or SLC16A1 or SLC16A4 or SLC16A5 | 12739169
MAR05998 | H+ [extracellular] + L-lactate [extracellular] => H+ [cytosol] + L-lactate [cytosol] | several | - | SLC16A8 or SLC16A6 or SLC16A7 or SLC16A3 or SLC16A1 or SLC16A4 or SLC16A5 | 12739169, 18305372 Closed in the default model.
MAR06038 | formate [extracellular] + L-lactate [cytosol] => formate [cytosol] + L-lactate [extracellular] | several | - | SLC16A8 or SLC16A6 or SLC16A7 or SLC16A3 or SLC16A1 or SLC16A4 or SLC16A5 | 12739169 Closed in the default model.
MAR06016 | formate [cytosol] + pyruvate [extracellular] => formate [extracellular] + pyruvate [cytosol] | several | - | SLC16A8 or SLC16A6 or SLC16A7 or SLC16A3 or SLC16A1 or SLC16A4 or SLC16A5 | 12739169 Closed in the default model.
MAR06009 | 2-hydroxybutyrate [cytosol] + formate [extracellular] => 2-hydroxybutyrate [extracellular] + formate [cytosol] | several | - | SLC16A8 or SLC16A6 or SLC16A7 or SLC16A3 or SLC16A1 or SLC16A4 or SLC16A5 | 12739169 Closed in the default model.
MAR06037 | formate [cytosol] + propanoate [extracellular] => formate [extracellular] + propanoate [cytosol] | several | - | SLC16A8 or SLC16A6 or SLC16A7 or SLC16A3 or SLC16A1 or SLC16A4 or SLC16A5 | 12739169 Closed in the default model.
MAR06023 | AKG [cytosol] + formate [extracellular] => AKG [extracellular] + formate [cytosol] | several | - | SLC16A8 or SLC16A6 or SLC16A7 or SLC16A3 or SLC16A1 or SLC16A4 or SLC16A5 | 12739169 Closed in the default model.
MAR05992 | AKG [extracellular] + 3 Na+ [extracellular] => AKG [cytosol] + 3 Na+ [cytosol] | several | - | SLC13A3 | 12739168, 12915942 Closed in the default model.
MAR06024 | AKG [cytosol] + propanoate [extracellular] => AKG [extracellular] + propanoate [cytosol] | several | - | SLC16A8 or SLC16A6 or SLC16A7 or SLC16A3 or SLC16A1 or SLC16A4 or SLC16A5 | 12739169 Closed in the default model.
MAR06029 | (R)-3-hydroxybutanoate [cytosol] + AKG [extracellular] => (R)-3-hydroxybutanoate [extracellular] + AKG [cytosol] | several | - | SLC16A8 or SLC16A6 or SLC16A7 or SLC16A3 or SLC16A1 or SLC16A4 or SLC16A5 | 12739169 Closed in the default model.
MAR06025 | acetoacetate [extracellular] + AKG [cytosol] => acetoacetate [cytosol] + AKG [extracellular] | several | - | SLC16A8 or SLC16A6 or SLC16A7 or SLC16A3 or SLC16A1 or SLC16A4 or SLC16A5 | 12739169 Closed in the default model.
MAR06003 | acetoacetate [cytosol] + propanoate [extracellular] => acetoacetate [extracellular] + propanoate [cytosol] | several | - | SLC16A8 or SLC16A6 or SLC16A7 or SLC16A3 or SLC16A1 or SLC16A4 or SLC16A5 | 12739169 Closed in the default model.
MAR06047 | (R)-3-hydroxybutanoate [cytosol] + acetoacetate [extracellular] => (R)-3-hydroxybutanoate [extracellular] + acetoacetate [cytosol] | several | - | SLC16A8 or SLC16A6 or SLC16A7 or SLC16A3 or SLC16A1 or SLC16A4 or SLC16A5 | 12739169 Closed in the default model.
MAR06046 | acetoacetate [cytosol] + butyrate [extracellular] => acetoacetate [extracellular] + butyrate [cytosol] | several | - | SLC16A8 or SLC16A6 or SLC16A7 or SLC16A3 or SLC16A1 or SLC16A4 or SLC16A5 | 12739169 Closed in the default model.
MAR06019 | butyrate [cytosol] + pyruvate [extracellular] => butyrate [extracellular] + pyruvate [cytosol] | several | - | SLC16A8 or SLC16A6 or SLC16A7 or SLC16A3 or SLC16A1 or SLC16A4 or SLC16A5 | 12739169 Closed in the default model.
MAR00155 | butyrate [extracellular] => butyrate [cytosol] | several | - | SLC27A6 or FABP3 or SLC27A1 or CD36 or SLC27A3 or FABP2 or FABP1 or FABP7 or FABP5 or SLC27A4 or FABP6 or FABP4 or FABP12 or FABP9 | - Closed in the default model.
MAR06039 | butyrate [cytosol] + formate [extracellular] => butyrate [extracellular] + formate [cytosol] | several | - | SLC16A8 or SLC16A6 or SLC16A7 or SLC16A3 or SLC16A1 or SLC16A4 or SLC16A5 | 12739169 Closed in the default model.
MAR06012 | 2-hydroxybutyrate [cytosol] + butyrate [extracellular] => 2-hydroxybutyrate [extracellular] + butyrate [cytosol] | several | - | SLC16A8 or SLC16A6 or SLC16A7 or SLC16A3 or SLC16A1 or SLC16A4 or SLC16A5 | 12739169 Closed in the default model.
MAR06043 | butyrate [cytosol] + propanoate [extracellular] => butyrate [extracellular] + propanoate [cytosol] | several | - | SLC16A8 or SLC16A6 or SLC16A7 or SLC16A3 or SLC16A1 or SLC16A4 or SLC16A5 | 12739169 Closed in the default model.
MAR06027 | AKG [cytosol] + butyrate [extracellular] => AKG [extracellular] + butyrate [cytosol] | several | - | SLC16A8 or SLC16A6 or SLC16A7 or SLC16A3 or SLC16A1 or SLC16A4 or SLC16A5 | 12739169 Closed in the default model.
MAR06030 | 2-hydroxybutyrate [cytosol] + AKG [extracellular] => 2-hydroxybutyrate [extracellular] + AKG [cytosol] | several | - | SLC16A8 or SLC16A6 or SLC16A7 or SLC16A3 or SLC16A1 or SLC16A4 or SLC16A5 | 12739169 Closed in the default model.
MAR06026 | AKG [cytosol] + L-lactate [extracellular] => AKG [extracellular] + L-lactate [cytosol] | several | - | SLC16A8 or SLC16A6 or SLC16A7 or SLC16A3 or SLC16A1 or SLC16A4 or SLC16A5 | 12739169 Closed in the default model.
Transport of Kynurenic Acid | AKG [cytosol] + 4-hydroxy-2-quinolinecarboxylic acid [extracellular] <=> 4-hydroxy-2-quinolinecarboxylic acid [cytosol] + AKG [extracellular] | several | - | SLC22A8 or SLC22A6 | -
Transport of 2-Oxoadipate by Alpha-Ketoglutarate Antiport | 2-oxoadipate [cytosol] + AKG [extracellular] => AKG [cytosol] + 2-oxoadipate [extracellular] | several | 3.1.1.4 | - | - Closed in the default model.
MAR06028 | AKG [cytosol] + retinoate [extracellular] => AKG [extracellular] + retinoate [cytosol] | several | - | SLC16A8 or SLC16A6 or SLC16A7 or SLC16A3 or SLC16A1 or SLC16A4 or SLC16A5 | 12739169 Closed in the default model.
Transport of Homovanillate by Oat3 | AKG [extracellular] + homovanillate [cytosol] => AKG [cytosol] + homovanillate [extracellular] | several | - | SLC22A8 | 11967025, 12679720, 21865262 Closed in the default model.
MAR09623 | AKG [cytosol] + dehydroepiandrosterone sulfate [extracellular] => AKG [extracellular] + dehydroepiandrosterone sulfate [cytosol] | several | - | SLC22A7 or SLC22A11 | - Closed in the default model.
Transport of 3-Hydroxy-Glutarate, Extracellular, Antiport | AKG [extracellular] + 3-Hydroxy-Glutarate [cytosol] <=> AKG [cytosol] + 3-Hydroxy-Glutarate [extracellular] | several | - | SLC22A8 | -
MAR09624 | AKG [cytosol] + estrone 3-sulfate [extracellular] => AKG [extracellular] + estrone 3-sulfate [cytosol] | several | - | SLC22A7 or SLC22A11 | - Closed in the default model.
Transport of 2-Hydroxy-Glutarate, Extracellular, Antiport | AKG [extracellular] + 2-Hydroxy-Glutarate [cytosol] => AKG [cytosol] + 2-Hydroxy-Glutarate [extracellular] | several | - | SLC22A8 | - Closed in the default model.
MAR08022 | AKG [cytosol] + L-2-aminoadipate [mitochondria] => AKG [mitochondria] + L-2-aminoadipate [cytosol] | several | - | SLC25A21 | - Closed in the default model.
MAR04851 | AKG [cytosol] + succinate [mitochondria] <=> AKG [mitochondria] + succinate [cytosol] | several | - | SLC25A10 | 14598172, 17173541, 18406340, 10585886, 4424886, 4441366, 5099217, 8329439
MAR04852 | AKG [cytosol] + malate [mitochondria] <=> AKG [mitochondria] + malate [cytosol] | several | - | SLC25A11 | 14598172, 17173541, 18406340, 10585886, 4424886, 4441366, 5099217, 8329439
MAR06286 | AKG [mitochondria] + citrate [cytosol] + H+ [cytosol] => AKG [cytosol] + citrate [mitochondria] + H+ [mitochondria] | several | - | SLC25A1 | 14598172 Closed in the default model.
MAR06330 | AKG [cytosol] + Pi [mitochondria] => AKG [mitochondria] + Pi [cytosol] | several | - | SLC25A10 | 14598172, 10585886, 4424886, 4441366, 5099217, 8329439
MAR06289 | AKG [mitochondria] + H+ [cytosol] + isocitrate [cytosol] => AKG [cytosol] + H+ [mitochondria] + isocitrate [mitochondria] | several | - | SLC25A1 | 14598172 Closed in the default model.
MAR00713 | AKG [cytosol] + isocitrate [peroxisome] => AKG [peroxisome] + isocitrate [cytosol] | several | - | HIF1A | 16919238, 14598172, 18406340, 8132483, 16919238, 17173541
MAR06290 | H+ [cytosol] + isocitrate [cytosol] + succinate [mitochondria] => H+ [mitochondria] + isocitrate [mitochondria] + succinate [cytosol] | several | - | SLC25A1 | 14598172 Closed in the default model.
MAR04972 | citrate [cytosol] + isocitrate [mitochondria] => citrate [mitochondria] + isocitrate [cytosol] | several | - | SLC25A1 | 14598172 Closed in the default model.
MAR04964 | citrate [mitochondria] + H+ [mitochondria] + malate [cytosol] => citrate [cytosol] + H+ [cytosol] + malate [mitochondria] | several | - | SLC25A1 | 14598172, 18406340, 8132483, 16919238, 17173541 Closed in the default model.
MAR06287 | citrate [cytosol] + H+ [cytosol] + succinate [mitochondria] => citrate [mitochondria] + H+ [mitochondria] + succinate [cytosol] | several | - | SLC25A1 | 14598172 Closed in the default model.
MAR04971 | citrate [mitochondria] + PEP [cytosol] => citrate [cytosol] + PEP [mitochondria] | several | - | SLC25A1 | 14598172 Closed in the default model.
MAR06288 | citrate [cytosol] + H+ [cytosol] + oxalate [mitochondria] => citrate [mitochondria] + H+ [mitochondria] + oxalate [cytosol] | several | - | SLC25A1 | 14598172
MAR04957 | citrate [mitochondria] => citrate [cytosol] | several | - | - | -
Citrate Transport, Mitochondrial | citrate [cytosol] + malate [mitochondria] => citrate [mitochondria] + malate [cytosol] | several | 4.2.1.56 | SLC25A1 | 14598172 Closed in the default model.
MAR06276 | cis-aconitate [cytosol] + citrate [mitochondria] => cis-aconitate [mitochondria] + citrate [cytosol] | several | - | SLC25A1 | 14598172 Closed in the default model.
MAR06298 | cis-aconitate [mitochondria] + PEP [cytosol] => cis-aconitate [cytosol] + PEP [mitochondria] | several | - | SLC25A1 | 14598172 Closed in the default model.
MAR06277 | cis-aconitate [cytosol] + isocitrate [mitochondria] => cis-aconitate [mitochondria] + isocitrate [cytosol] | several | - | SLC25A1 | 14598172 Closed in the default model.
Mitochondrial Carrier (Mc) Tcdb:2.A.29.7.2 | AKG [cytosol] + cis-aconitate [mitochondria] => AKG [mitochondria] + cis-aconitate [cytosol] | several | - | SLC25A1 | 14598172, 16919238, 17173541, 18406340, 8132483 Closed in the default model.
MAR06293 | AKG [mitochondria] + cis-aconitate [cytosol] + H+ [cytosol] => AKG [cytosol] + cis-aconitate [mitochondria] + H+ [mitochondria] | several | - | SLC25A1 | 14598172 Closed in the default model.
MAR07797 | AKG [cytosol] => AKG [peroxisome] | several | - | - | - Closed in the default model.
Mitochondrial Carrier (Mc) Tcdb:2.A.29.7.2 | AKG [cytosol] + isocitrate [mitochondria] <=> AKG [mitochondria] + isocitrate [cytosol] | several | - | SLC25A1 | 14598172, 16919238, 17173541, 18406340, 8132483
MAR06291 | H+ [cytosol] + isocitrate [cytosol] + malate [mitochondria] => H+ [mitochondria] + isocitrate [mitochondria] + malate [cytosol] | several | - | SLC25A1 | 14598172 Closed in the default model.
MAR06297 | isocitrate [mitochondria] + PEP [cytosol] => isocitrate [cytosol] + PEP [mitochondria] | several | - | SLC25A1 | 14598172 Closed in the default model.
MAR06292 | H+ [cytosol] + isocitrate [cytosol] + oxalate [mitochondria] => H+ [mitochondria] + isocitrate [mitochondria] + oxalate [cytosol] | several | - | SLC25A1 | 14598172 Closed in the default model.
Mitochondrial Carrier (Mc) Tcdb:2.A.29.7.2 | isocitrate [mitochondria] + malate [cytosol] => isocitrate [cytosol] + malate [mitochondria] | several | - | SLC25A1 | 14598172, 16919238, 17173541, 18406340, 8132483 Closed in the default model.
MAR06986 | isocitrate [cytosol] <=> isocitrate [peroxisome] | several | - | - | -
Transport of Isocitrate | isocitrate [extracellular] <=> isocitrate [cytosol] | several | - | - | -
MAR03949 | malate [mitochondria] + OAA [cytosol] => malate [cytosol] + OAA [mitochondria] | several | - | - | - Closed in the default model.
MAR04855 | fumarate [cytosol] + malate [mitochondria] <=> fumarate [mitochondria] + malate [cytosol] | several | - | SLC25A11 | 14598172, 17173541, 18406340, 10585886, 4424886, 4441366, 5099217, 8329439
MAR04854 | fumarate [cytosol] + succinate [mitochondria] <=> fumarate [mitochondria] + succinate [cytosol] | several | - | SLC25A10 | 14598172, 17173541, 18406340, 10585886, 4424886, 4441366, 5099217, 8329439
MAR06521 | fumarate [cytosol] + thiosulfate [mitochondria] <=> fumarate [mitochondria] + thiosulfate [cytosol] | several | - | SLC25A10 | -
MAR08741 | fumarate [cytosol] + sulfite [mitochondria] <=> fumarate [mitochondria] + sulfite [cytosol] | several | - | SLC25A10 | -
MAR08742 | fumarate [cytosol] + sulfate [mitochondria] <=> fumarate [mitochondria] + sulfate [cytosol] | several | - | SLC25A10 | -
MAR01913 | 2 ATP [cytosol] + 2 H2O [cytosol] + sulfate [cytosol] => 2 ADP [cytosol] + 2 H+ [cytosol] + 2 Pi [cytosol] + sulfate [extracellular] | several | - | - | 15297262 Closed in the default model.
MAR01914 | HCO3- [cytosol] + sulfate [extracellular] => HCO3- [extracellular] + sulfate [cytosol] | several | - | SLC26A3 or SLC26A8 or SLC26A1 or SLC26A7 or SLC26A2 or SLC26A9 or SLC26A11 | 12759755 Closed in the default model.
MAR06144 | 20-hydroxy-arachidonate [cytosol] + HCO3- [extracellular] + S-glutathionyl-ethacrynic acid [extracellular] => 20-hydroxy-arachidonate [extracellular] + HCO3- [cytosol] + S-glutathionyl-ethacrynic acid [cytosol] | several | - | SLCO1B1 | 14579113, 11076396 Closed in the default model.
MAR01878 | HCO3- [cytosol] + taurocholate [extracellular] => HCO3- [extracellular] + taurocholate [cytosol] | several | - | SLCO1A2 or SLCO4A1 or SLCO1B3 or SLCO1B1 | - Closed in the default model.
MAR06214 | GSH [cytosol] + HCO3- [cytosol] + noradrenaline [extracellular] <=> GSH [extracellular] + HCO3- [extracellular] + noradrenaline [cytosol] | several | - | SLCO1A2 and SLCO1B3 | 14579113
MAR06215 | GSH [cytosol] + HCO3- [cytosol] + serotonin [extracellular] <=> GSH [extracellular] + HCO3- [extracellular] + serotonin [cytosol] | several | - | SLCO1A2 and SLCO1B3 | 14579113
MAR06218 | arachidonate [extracellular] + GSH [cytosol] + HCO3- [cytosol] <=> arachidonate [cytosol] + GSH [extracellular] + HCO3- [extracellular] | several | - | SLCO2A1 | 11076394, 11076396, 14579113
MAR00411 | arachidonate [cytosol] + ATP [cytosol] + H2O [cytosol] => ADP [cytosol] + arachidonate [extracellular] + H+ [cytosol] + Pi [cytosol] | several | - | ABCA1 | 16858612
MAR00016 | 0.0001 (10Z)-heptadecenoic acid + 0.0023 (11Z,14Z)-eicosadienoic acid + 0.0003 (11Z,14Z,17Z)-eicosatrienoic acid + 0.0002 (13Z)-eicosenoic acid + 0.003 (13Z)-octadecenoic acid + 0.0001 (13Z,16Z)-docosadienoic acid + 0.0001 (4Z,7Z,10Z,13Z,16Z)-DPA + 0.0001 (6Z,9Z)-octadecadienoic acid + 0.0001 (6Z,9Z,12Z,15Z,18Z)-TPA + 0.0001 (6Z,9Z,12Z,15Z,18Z,21Z)-THA + 0.0001 (7Z)-octadecenoic acid + 0.0004 (7Z)-tetradecenoic acid + 0.0023 (9E)-tetradecenoic acid + 0.0001 (9Z,12Z,15Z,18Z)-TTA + 0.0001 (9Z,12Z,15Z,18Z,21Z)-TPA + 0.0001 10,13,16,19-docosatetraenoic acid + 0.0001 10,13,16-docosatriynoic acid + 0.0001 12,15,18,21-tetracosatetraenoic acid + 0.0001 13,16,19-docosatrienoic acid + 0.0045 7-palmitoleic acid + 0.0002 8,11-eicosadienoic acid + 0.001 9-eicosenoic acid + 0.0037 9-heptadecylenic acid + 0.0008 adrenic acid + 0.0051 arachidonate + 0.0002 behenic acid + 0.0001 cerotic acid + 0.0001 cis-cetoleic acid + 0.0002 cis-erucic acid + 0.0046 cis-gondoic acid + 0.0204 cis-vaccenic acid + 0.0012 DHA + 0.0021 dihomo-gamma-linolenate + 0.0009 DPA + 0.0009 eicosanoate + 0.0001 elaidate + 0.0009 EPA + 0.0005 gamma-linolenate + 0.0001 henicosanoic acid + 0.0061 lauric acid + 0.0001 lignocerate + 0.1573 linoleate + 0.0073 linolenate + 0.0001 margaric acid + 0.0001 mead acid + 0.035 myristic acid + 0.0001 nervonic acid + 0.0001 nonadecylic acid + 0.383 oleate + 0.0004 omega-3-arachidonic acid + 0.2478 palmitate + 0.0395 palmitolate + 0.0039 pentadecylic acid + 0.0001 physeteric acid + 0.0613 stearate + 0.0001 stearidonic acid + 0.0001 tricosanoic acid + 0.0001 tridecylic acid + 0.0001 ximenic acid => NEFA blood pool out | extracellular | - | - | - Closed in the default model.
MAR00408 | arachidonate [extracellular] => arachidonate [cytosol] | several | - | SLC27A6 or FABP3 or SLC27A1 or CD36 or SLC27A3 or FABP2 or FABP1 or FABP7 or FABP5 or SLC27A4 or FABP6 or FABP4 or FABP12 or FABP9 | 12883891, 12856180, 11023036, 1554704, 18021224, 4553030, 793184, 8725559, 8781017, 12739169 Closed in the default model.
MAR00984 | arachidonate [cytosol] <=> arachidonate [nucleus] | several | - | - | -
Intracellular Transport | arachidonate [cytosol] => arachidonate [endoplasmic reticulum] | several | - | - | - Closed in the default model.
ATP-Binding Cassette (ABC) Tcdb:3.A.1.203.3 | arachidonate [cytosol] + ATP [cytosol] + H2O [cytosol] => ADP [cytosol] + arachidonate [peroxisome] + H+ [cytosol] + Pi [cytosol] | several | - | ABCD1 | 18619829
Utilized Transport | arachidonate [cytosol] + L-carnitine [endoplasmic reticulum] => arachidonate [endoplasmic reticulum] + L-carnitine [cytosol] | several | - | - | 17466261 Closed in the default model.
MAR08676 | L-carnitine [cytosol] => L-carnitine [extracellular] | several | - | SLC22A4 or SLC22A5 | - Closed in the default model.

Subsystem: Transport reactions